Bacteroides dorei DSM 17855 (cgj-tang/MAMBO_MCMC_run): Aminosugar metabolism
Organism: Phocaeicola dorei DSM 17855
5 reactions and 8 genes.
The model file names no subsystems; reactions are grouped by the subsystem or pathway that their identifiers have in BiGG, VMH, KEGG or MetaCyc, so a group may be only a fragment of its pathway.

reaction | equation | compartment | EC | gene rule | PMID
N-acetylglucosamine 2-epimerase | N-acetyl-D-glucosamine <-> N-acetyl-D-mannosamine | cytosol | 5.1.3.8 | 0000000.0.peg.573 [g31] or 0000000.0.peg.657 [g32] | -
UDP-N-acetyl-D-glucosamine 2-epimerase (Hydrolysis) | H2O + UDP-N-acetyl-alpha-D-glucosamine(2-) <-> N-acetyl-D-mannosamine + H+ + UDP | cytosol | 5.1.3.14 | 0000000.0.peg.2363 [g712] | -
CDPglucose 4,6-hydro-lyase | CDPglucose -> CDP-4-dehydro-6-deoxy-D-glucose + H2O | cytosol | 4.2.1.45 | 0000000.0.peg.2505 [g183] | -
beta-1,4-N-acetylmannosaminyltransferase | UDP-N-acetyl-D-mannosamine + Undecaprenyl diphospho N-acetyl-glucosamine <-> N-Acetyl-beta-D-mannosaminyl-1,4-N-acetyl-D- glucosaminyldiphosphoundecaprenol + H+ + UDP | cytosol | 2.4.1.187 | 0000000.0.peg.2296 [g709] or 0000000.0.peg.3420 [g710] or 0000000.0.peg.852 [g711] | -
UDP-N-acetylglucosamine 1-carboxyvinyltransferase (EC 2.5.1.7) | Phosphoenolpyruvate + UDP-N-acetyl-alpha-D-glucosamine(2-) <-> phosphate + UDP-N-acetyl-3-O-(1-carboxyvinyl)-D-glucosamine | cytosol | 2.5.1.7 | 0000000.0.peg.239 [g718] | -

Genes: 0000000.0.peg.573, 0000000.0.peg.657, 0000000.0.peg.2505, 0000000.0.peg.2296, 0000000.0.peg.3420, 0000000.0.peg.852, 0000000.0.peg.2363, 0000000.0.peg.239